Propanoate metabolism - Bacillus sp. KH172YL63
KEGG pathway back00640
Organism: Bacillus sp. KH172YL63 (Prokaryotes > Bacteria > Bacilli > Bacillus)
Derived from the reference map by orthology, which does not show that the pathway is active here.
Only part of this genome's gene assignments is listed here.
Class: Metabolism > Carbohydrate metabolism

## Reactions
* Propanoyl-CoA <=> Propenoyl-CoA. Electron-transferring flavoprotein + Propanoyl-CoA <=> Reduced electron-transferring flavoprotein + Propenoyl-CoA (R04432, EC 1.3.8.1). Catalysed by butyryl-CoA dehydrogenase: KH172YL63_40950.
* 3-Oxopropanoate => Acetyl-CoA. 3-Oxopropanoate + CoA + NAD+ <=> Acetyl-CoA + CO2 + NADH + H+ (R00705, EC 1.2.1.18, 1.2.1.27). Catalysed by malonate-semialdehyde dehydrogenase (acetylating) / methylmalonate-semialdehyde dehydrogenase: iolA2 (KH172YL63_16040).
* 3-Oxopropanoate => Acetyl-CoA. 3-Oxopropanoate + CoA + NADP+ <=> Acetyl-CoA + CO2 + NADPH + H+ (R00706, EC 1.2.1.18). Catalysed by malonate-semialdehyde dehydrogenase (acetylating) / methylmalonate-semialdehyde dehydrogenase: iolA2.
* Propanoyl-CoA <=> Propionyladenylate. Propionyladenylate + CoA <=> AMP + Propanoyl-CoA (R00926, EC 6.2.1.1). Catalysed by acetyl-CoA synthetase: KH172YL63_34160.
* Propionyladenylate <=> Propanoate. ATP + Propanoate <=> Diphosphate + Propionyladenylate (R01354, EC 6.2.1.1). Catalysed by acetyl-CoA synthetase: KH172YL63_34160.
* Propanoyl phosphate <=> Propanoyl-CoA. Propanoyl-CoA + Orthophosphate <=> Propanoyl phosphate + CoA (R00921, EC 2.3.1.8). Catalysed by phosphate acetyltransferase: eutD (KH172YL63_41180).
* Thiamin diphosphate + 2-Oxobutanoate => 2-(alpha-Hydroxypropyl)thiamine diphosphate. 2-Oxobutanoate + Thiamin diphosphate <=> 2-(alpha-Hydroxypropyl)thiamine diphosphate + CO2 (R10996, EC 1.2.4.4). Catalysed by 2-oxoisovalerate dehydrogenase E1 component subunit alpha: bfmbAa (KH172YL63_27990).
* 2-(alpha-Hydroxypropyl)thiamine diphosphate + Enzyme N6-(lipoyl)lysine <=> Enzyme N6-(S-propyldihydrolipoyl)lysine + Thiamin diphosphate (R10997, EC 1.2.4.4). Catalysed by 2-oxoisovalerate dehydrogenase E1 component subunit alpha: bfmbAa.
* Enzyme N6-(dihydrolipoyl)lysine => Enzyme N6-(lipoyl)lysine. Enzyme N6-(dihydrolipoyl)lysine + NAD+ <=> Enzyme N6-(lipoyl)lysine + NADH + H+ (R07618, EC 1.8.1.4). Catalysed by dihydrolipoyl dehydrogenase: pdhD (KH172YL63_13240), bfmbC (KH172YL63_28000).
* Propanoate <=> Propanoyl phosphate. ATP + Propanoate <=> ADP + Propanoyl phosphate (R01353, EC 2.7.2.1). Catalysed by acetate kinase: ackA (KH172YL63_33790).
* Acetyl-CoA => Malonyl-CoA. ATP + Acetyl-CoA + HCO3- <=> ADP + Orthophosphate + Malonyl-CoA (R00742, EC 6.4.1.2). Catalysed by acetyl-CoA carboxylase, biotin carboxylase subunit: accC (KH172YL63_28220).
* (S)-Methylmalonate semialdehyde => Propanoyl-CoA. (S)-Methylmalonate semialdehyde + CoA + NAD+ <=> Propanoyl-CoA + CO2 + NADH + H+ (R00935, EC 1.2.1.27). Catalysed by malonate-semialdehyde dehydrogenase (acetylating) / methylmalonate-semialdehyde dehydrogenase: iolA2.
* Succinate <=> Succinyl-CoA. ATP + Succinate + CoA <=> ADP + Orthophosphate + Succinyl-CoA (R00405, EC 6.2.1.5). Catalysed by succinyl-CoA synthetase alpha subunit: sucD (KH172YL63_14730); succinyl-CoA synthetase beta subunit: sucC (KH172YL63_14720).
